AGORA2 Lactobacillus crispatus MV 3A US: Pyrimidine synthesis
Organism: Lactobacillus crispatus MV 3A US
8 reactions and 16 genes.
Reactions are grouped by the subsystem they have in other AGORA2 strains.

1. Carbamoyl-Phosphate Synthase (Glutamine-Hydrolysing), EC 6.3.5.5
   2 ATP + L-glutamine + Water + Bicarbonate → 2 ADP + Carbamoyl phosphate + L-glutamate + 2 proton + hydrogenphosphate  (cytoplasm)
   Genes: 575597.3.1027_1.peg or 575597.3.1028_4.peg or 575597.3.666_4.peg or 575597.3.667_1.peg

2. aspartate carbamoyltransferase, EC 2.1.3.2
   L-aspartate + Carbamoyl phosphate → N-Carbamoyl-L-aspartate + proton + hydrogenphosphate  (cytoplasm)
   Genes: 575597.3.1030_5.peg

3. Dihydroorotase, EC 3.5.2.3
   (S)-dihydroorotate + Water ⇌ N-Carbamoyl-L-aspartate + proton  (cytoplasm)
   Genes: 575597.3.1029_6.peg

4. CTP Synthase (Glutamine), EC 6.3.4.2
   ATP + L-glutamine + Water + UTP → ADP + CTP + L-glutamate + 2 proton + hydrogenphosphate  (cytoplasm)
   Genes: 575597.3.1550_19.peg

5. Fumarate dependent DHORD, EC 1.3.98.1
   (S)-dihydroorotate + Fumarate → Orotate + Succinate  (cytoplasm)
   Genes: 575597.3.1032_9.peg

6. Orotidine-5-phosphate pyrophosphate phosphoribosyltransferase, EC 2.4.2.10
   Orotate + 5-Phospho-alpha-D-ribose 1-diphosphate → Orotidine 5-phosphate + Diphosphate  (cytoplasm)
   Genes: 575597.3.1034_13.peg

7. Orotidine-5-Phosphate Decarboxylase, EC 4.1.1.23
   proton + Orotidine 5-phosphate → Carbon dioxide + UMP  (cytoplasm)
   Genes: 575597.3.1033_14.peg

8. yUMP synthetase, EC 4.2.1.70
   alpha-D-Ribose 5-phosphate + uracil ⇌ Water + Pseudouridine 5-phosphate  (cytoplasm)
   Genes: (HMPREF0508_RS07480 and HMPREF0508_RS06110) or (unknown gene and (HMPREF0508_RS03280 or E6A57_RS05145) and HMPREF0508_RS03710 and unknown genes and HMPREF0508_RS00690)